Glycolysis/gluconeogenesis in Klebsiella pneumoniae VAKPC309
Subsystem of AGORA2 Klebsiella pneumoniae VAKPC309, a genome-scale metabolic model of Klebsiella pneumoniae VAKPC309, version 2.01. It holds 37 reactions and 97 genes.
Reactions are grouped by the subsystem they have in other AGORA2 strains.

- H2O + Salicin 6-phosphate -> 2-(Hydroxymethyl)phenol + D-Glucose 6-phosphate in the cytoplasm. 6-phospho-beta-glucosidase (EC 3.2.1.86), encoded by HK50_RS12070 or WP_002913829.1 or WP_002895865.1 or WP_004148093.1 or HK50_RS22820 or HK50_RS24735 or WP_020803350.1 or WP_002901977.1 or HK50_RS09900 or HK50_RS08915 or WP_002912837.1 or WP_002916322.1 or HK50_RS00445 or WP_002914881.1 or WP_002914970.1 or HK50_RS04070. MetaNetX MNXR68225.
- D-Glucose 6-phosphate <-> beta-D-glucose 6-phosphate in the cytoplasm. alpha-D-Glucose 6-phosphate ketol-isomerase (EC 5.3.1.9), encoded by WP_002884631.1 or HK50_RS19910. MetaNetX MNXR69084.
- beta-D-glucose 6-phosphate <-> D-Fructose 6-phosphate in the cytoplasm. beta-D-Glucose 6-phosphate ketol-isomerase (EC 5.3.1.9), encoded by HK50_RS19910 or WP_002884631.1. MetaNetX MNXR82946.
- ATP + D-Fructose 6-phosphate -> ADP + D-Fructose 1,6-bisphosphate + H+ in the cytoplasm. Phosphofructokinase (EC 2.7.1.11), encoded by 1284832.3.3025_22.peg or 1284832.3.3141_23.peg or 1284832.3.89_22.peg. MetaNetX MNXR102507.
- D-Fructose 1,6-bisphosphate <-> Dihydroxyacetone phosphate + Glyceraldehyde 3-phosphate in the cytoplasm. Fructose-Bisphosphate Aldolase (EC 4.1.2.13), encoded by 1284832.3.3520_5.peg or 1284832.3.488_5.peg or 1284832.3.5212_4.peg. Rhea 14732; KEGG R01068; MetaNetX MNXR99459.
- Dihydroxyacetone phosphate <-> Glyceraldehyde 3-phosphate in the cytoplasm. Triose-Phosphate Isomerase (EC 5.3.1.1), encoded by 1284832.3.5125_45.peg. KEGG R01015; MetaNetX MNXR104918.
- Glyceraldehyde 3-phosphate + NAD+ + phosphate <-> 3-Phospho-D-glyceroyl phosphate + H+ + NADH in the cytoplasm. Glyceraldehyde-3-Phosphate Dehydrogenase (EC 1.2.1.12, 1.2.1.59), no gene assigned. Rhea 10303; KEGG R01061; MetaNetX MNXR100040.
- 3-Phospho-D-glyceroyl phosphate + H2O -> 3-Phospho-D-glycerate + H+ + phosphate in the cytoplasm. Acylphosphatase (EC 3.6.1.7), encoded by HK50_RS04470. KEGG R01515; MetaNetX MNXR95410.
- 3-Phospho-D-glycerate + ATP <-> 3-Phospho-D-glyceroyl phosphate + ADP in the cytoplasm. Phosphoglycerate Kinase (EC 2.7.2.3), encoded by 1284832.3.3519_30.peg. Rhea 14804; KEGG R01512; MetaNetX MNXR102538.
- Glyceraldehyde 3-phosphate + NADP+ + phosphate <-> 3-Phospho-D-glyceroyl phosphate + H+ + NADPH in the cytoplasm. D-Glyceraldehyde-3-phosphate:NADP+ oxidoreductase(phosphorylating) (EC 1.2.1.13, 1.2.1.59), encoded by 1284832.3.2123_12.peg. MetaNetX MNXR50925.
- D-Glycerate 2-phosphate <-> 3-Phospho-D-glycerate in the cytoplasm. Phosphoglycerate Mutase (EC 5.4.2.1, 5.4.2.11, 5.4.2.12), encoded by 1284832.3.1378_33.peg or 1284832.3.3070_33.peg or 1284832.3.3656_33.peg or 1284832.3.5075_34.peg. Rhea 15904; KEGG R01518; MetaNetX MNXR102547.
- D-Fructose 1,6-bisphosphate + H2O -> D-Fructose 6-phosphate + phosphate in the cytoplasm. Fructose-Bisphosphatase (EC 3.1.3.11), encoded by 1284832.3.2002_8.peg or 1284832.3.5121_10.peg. MetaNetX MNXR99465.
- D-Glucose 6-phosphate <-> D-Fructose 6-phosphate in the cytoplasm. Glucose-6-Phosphate Isomerase (EC 5.3.1.9), encoded by 1284832.3.1341_27.peg. MetaNetX MNXR102535.
- D-Glucose 1-phosphate <-> D-Glucose 6-phosphate in the cytoplasm. Phosphoglucomutase (EC 5.4.2.2, 5.4.2.5, 5.4.2.8), encoded by HK50_RS26345. KEGG R08639; MetaNetX MNXR102548.
- H2O + Salicin 6-phosphate -> 2-(Hydroxymethyl)phenol + beta-D-glucose 6-phosphate in the cytoplasm. Salicin 6 phosphate glucohydrolase (EC 3.2.1.86), encoded by HK50_RS17110 or WP_002913829.1 or HK50_RS12070 or HK50_RS24735 or HK50_RS22820 or WP_002895865.1 or WP_004148093.1 or HK50_RS08915 or HK50_RS09900 or WP_002901977.1 or WP_020803350.1 or WP_002914970.1 or HK50_RS04070 or WP_002914881.1 or HK50_RS00445 or WP_002916322.1 or WP_002912837.1 or HK50_RS08915 or HK50_RS09900 or WP_020803350.1 or WP_002901977.1 or WP_002914881.1 or HK50_RS04070 or WP_002914970.1 or WP_002916322.1 or WP_002912837.1 or HK50_RS00445 or HK50_RS12070 or WP_002913829.1 or HK50_RS24735 or WP_002895865.1 or WP_004148093.1 or HK50_RS22820. MetaNetX MNXR54928.
- Arbutin 6-phosphate + H2O -> D-Glucose 6-phosphate + Hydroquinone in the cytoplasm. Arbutin 6-phosphate glucohydrolase (EC 3.2.1.86), encoded by WP_002913829.1 or HK50_RS12070 or HK50_RS24735 or HK50_RS22820 or WP_002895865.1 or WP_004148093.1 or HK50_RS08915 or HK50_RS09900 or WP_002901977.1 or WP_020803350.1 or HK50_RS04070 or WP_002914970.1 or WP_002914881.1 or HK50_RS00445 or WP_002916322.1 or WP_002912837.1. MetaNetX MNXR80352.
- Arbutin 6-phosphate + H2O -> beta-D-glucose 6-phosphate + Hydroquinone in the cytoplasm. Arbutin 6-phosphate glucohydrolase (EC 3.2.1.86), encoded by HK50_RS17110 or HK50_RS08915 or HK50_RS09900 or WP_002901977.1 or WP_020803350.1 or WP_002914970.1 or HK50_RS04070 or WP_002914881.1 or HK50_RS00445 or WP_002916322.1 or WP_002912837.1 or WP_002913829.1 or HK50_RS12070 or HK50_RS24735 or HK50_RS22820 or WP_002895865.1 or WP_004148093.1 or WP_002916322.1 or WP_002912837.1 or HK50_RS00445 or WP_002914881.1 or HK50_RS04070 or WP_002914970.1 or WP_020803350.1 or WP_002901977.1 or HK50_RS08915 or HK50_RS09900 or WP_002895865.1 or WP_004148093.1 or HK50_RS22820 or HK50_RS24735 or HK50_RS12070 or WP_002913829.1. MetaNetX MNXR79708.
- Ethanol + NAD+ <-> Acetaldehyde + H+ + NADH in the cytoplasm. alcohol dehydrogenase (ethanol) (EC 1.1.1.1, 1.1.1.71), encoded by HK50_RS07255 or WP_004151164.1 or WP_004151427.1 or HK50_RS20045 or WP_002904422.1 or HK50_RS04875 or HK50_RS10995 or HK50_RS0127050 or WP_004151585.1 or HK50_RS06825 or WP_002901714.1 or WP_002886990.1 or HK50_RS00935 or WP_002901258.1 or WP_004151164.1 or HK50_RS07255 or HK50_RS20045 or WP_004151427.1 or HK50_RS04875 or WP_002904422.1 or HK50_RS10995 or WP_004151585.1 or HK50_RS0127050 or HK50_RS06825 or WP_002901714.1 or WP_002886990.1 or HK50_RS00935 or WP_002901258.1. Rhea 25293; KEGG R00754; MetaNetX MNXR95725.
- Acetaldehyde + H2O + NAD+ -> Acetate + 2 H+ + NADH in the cytoplasm. Aldehyde Dehydrogenase (Acetaldehyde, NAD) (EC 1.2.1.3, 1.2.1.5), encoded by WP_002915818.1 or HK50_RS17430 or HK50_RS09060 or WP_002901243.1 or WP_004151568.1 or HK50_RS14820 or WP_004152003.1 or WP_004150814.1 or WP_004151779.1 or WP_004151810.1 or WP_004151035.1. Rhea 25297; KEGG R00710; MetaNetX MNXR95749.
- Acetate + ATP + CoA -> Acetyl-CoA + AMP + Diphosphate in the cytoplasm. Acetyl Coenzyme A Synthetase (EC 6.2.1.1), encoded by WP_002885145.1 or HK50_RS03485. Rhea 23179; KEGG R00235; MetaNetX MNXR95413.
- S-Acetyldihydrolipoamide + CoA <-> Acetyl-CoA + dihydrolipoamide in the cytoplasm. pyruvate dehydrogenase (dihydrolipoamide) reversible (EC 2.3.1.12), encoded by HK50_RS25340 or HK50_RS22515. MetaNetX MNXR55828.
- dihydrolipoamide + NAD+ -> H+ + lipoamide + NADH in the cytoplasm. pyruvate dehydrogenase (dihydrolipoamide dehydrogenase) (EC 1.8.1.4), encoded by HK50_RS22520 or WP_004151782.1. MetaNetX MNXR55548.
- Acetaldehyde + Thiamine diphosphate <-> Hydroxy ethyl Thiamin diphosphate in the cytoplasm. Thiamin diphosphate carboxylase, encoded by HK50_RS02015 or HK50_RS02015. MetaNetX MNXR73687.
- D-Glyceraldehyde + H2O + NAD+ -> D-glycerate + 2 H+ + NADH in the cytoplasm. aldehyde dehydrogenase D glyceraldehyde NAD, encoded by WP_004151035.1 or WP_004151810.1 or WP_004151779.1 or WP_004151568.1 or WP_004152003.1 or WP_004150814.1 or HK50_RS14820 or HK50_RS17430 or WP_002915818.1 or WP_002901243.1 or HK50_RS09060.
- 6-Phospho-beta-D-glucosyl-(1,4)-D-glucose + H2O -> D-Glucose 6-phosphate + D-glucose in the cytoplasm. 6-phospho-beta-glucosidase (EC 3.2.1.86), encoded by HK50_RS08915 or HK50_RS09900 or WP_002901977.1 or WP_020803350.1 or WP_002914970.1 or HK50_RS04070 or WP_002914881.1 or HK50_RS00445 or WP_002916322.1 or WP_002912837.1 or WP_002913829.1 or HK50_RS12070 or HK50_RS24735 or HK50_RS22820 or WP_002895865.1 or WP_004148093.1 or WP_020803350.1 or WP_002901977.1 or HK50_RS08915 or HK50_RS09900 or WP_002916322.1 or WP_002912837.1 or HK50_RS00445 or WP_002914881.1 or HK50_RS04070 or WP_002914970.1 or HK50_RS12070 or WP_002913829.1 or WP_002895865.1 or WP_004148093.1 or HK50_RS22820 or HK50_RS24735. MetaNetX MNXR93692.
- beta D-glucose <-> D-glucose in the cytoplasm. aldose 1-epimerase (glucose), reversible (EC 5.1.3.3), encoded by WP_002914015.1 or HK50_RS08360 or HK50_RS08345. MetaNetX MNXR93728.
- ATP + D-glucose -> ADP + D-Glucose 6-phosphate + H+ in the cytoplasm. Hexokinase (D-Glucose:ATP) (EC 2.7.1.1, 2.7.1.2), encoded by WP_002913377.1 or HK50_RS02025 or HK50_RS26090. Rhea 17828; KEGG R00299; MetaNetX MNXR100612.
- D-Glycerate 2-phosphate <-> H2O + Phosphoenolpyruvate in the cytoplasm. Enolase (EC 4.2.1.11), encoded by 1284832.3.1965_3.peg. Rhea 10167; KEGG R00658; MetaNetX MNXR97932.
- ADP + H+ + Phosphoenolpyruvate -> ATP + Pyruvate in the cytoplasm. Pyruvate Kinase (EC 2.7.1.40), encoded by 1284832.3.2796_36.peg or 1284832.3.4791_36.peg. Rhea 18160; KEGG R00200; MetaNetX MNXR103371.
- L-lactate + NAD+ <-> H+ + NADH + Pyruvate in the cytoplasm. L-Lactate Dehydrogenase (EC 1.1.1.27), encoded by HK50_RS01325 or HK50_RS12610 or HK50_RS06805 or WP_002904491.1 or HK50_RS01325 or HK50_RS12610 or WP_002904491.1 or HK50_RS06805. Rhea 23447; KEGG R00703; MetaNetX MNXR101040.
- ATP + H2O + Pyruvate -> AMP + 2 H+ + Phosphoenolpyruvate + phosphate in the cytoplasm. phosphoenolpyruvate synthase (EC 2.7.9.2), encoded by HK50_RS12695 or WP_002909055.1. MetaNetX MNXR4414.
- ATP + D-Fructose 1-phosphate -> ADP + D-Fructose 1,6-bisphosphate + H+ in the cytoplasm. fructose-1-phosphate kinase (EC 2.7.1.56), encoded by ((WP_002917970.1 or WP_002912941.1 or HK50_RS00335) and unknown gene) or WP_002895144.1 or HK50_RS08355. MetaNetX MNXR2301.
- D-Glucose 1-phosphate + H2O -> D-glucose + phosphate in the cytoplasm. Glucose-1-phosphatase, irreversible, encoded by HK50_RS01680.
- ATP + D-Glucose 1-phosphate + H+ -> ADP alpha-D-glucoside(2-) + Diphosphate in the cytoplasm. glucose-1-phosphate adenylyltransferase (EC 2.7.7.27), encoded by unknown gene and (HK50_RS22315 or WP_002920566.1). MetaNetX MNXR33815.
- ATP + beta D-glucose -> ADP + beta-D-glucose 6-phosphate + H+ in the cytoplasm. ATPD-glucose 6-phosphotransferase (EC 2.7.1.1), encoded by HK50_RS26090 or HK50_RS02025 or WP_002913377.1. MetaNetX MNXR5673.
- 3-Phospho-D-erythronate <-> H2O + Phosphoenol-4-deoxy-3-tetrulosonate in the cytoplasm. 3-Phospho-D-erythronate hydro-lyase, encoded by HK50_RS13680 or WP_004151109.1.
- ATP + D-Tagatose 6-phosphate -> ADP + H+ + D-Tagatose 1,6-biphosphate in the cytoplasm. Phosphofructokinase (EC 2.7.1.11), encoded by (unknown gene and (WP_002917970.1 or WP_002912941.1 or HK50_RS00335)) or HK50_RS26120 or HK50_RS11440 or WP_002910406.1 or WP_002895144.1 or HK50_RS08355. MetaNetX MNXR4173.